One subsystem of MEint1363_SEED_model (joshamilton/Hamilton_acI_2017), a genome-scale metabolic model of an organism or community that the file does not name: 9 reactions and 6 genes.
The model file names no subsystems; reactions are grouped by the subsystem or pathway that their identifiers have in BiGG, VMH, KEGG or MetaCyc, so a group may be only a fragment of its pathway.

1. ATP:dephospho-CoA 3'-phosphotransferase, EC 2.7.1.24
   Dephospho-CoA + ATP => CoA + ADP  (cytosol_0)
   Genes: MEint1363_CDS_1352

2. phosphopantothenate-cysteine ligase, EC 6.3.2.5
   L-Cysteine + 4-phosphopantothenate + CTP => PPi + (R)-4'-Phosphopantothenoyl-L-cysteine + CMP  (cytosol_0)
   Genes: MEint1363_CDS_1750

3. N-[(R)-4'-Phosphopantothenoyl]-L-cysteine carboxy-lyase, EC 4.1.1.36
   H+ + (R)-4'-Phosphopantothenoyl-L-cysteine => CO2 + Phosphopantetheine  (cytosol_0)
   Genes: MEint1363_CDS_1750 and MEint1363_CDS_1750

4. CoA:apo-[acyl-carrier-protein] pantetheinephosphotransferase, EC 2.7.8.7
   apo-ACP + CoA <=> ACP + Adenosine 3-5-bisphosphate  (cytosol_0)
   Genes: MEint1363_CDS_1283

5. 2,3-Dihydroxy-3-methylbutanoate:NADP+ oxidoreductase (isomerizing), EC 1.1.1.86
   H+ + ALCTT + NADPH <=> NADP + 2,3-Dihydroxy-isovalerate  (cytosol_0)
   Genes: MEint1363_CDS_1175

6. 2,3-Dihydroxy-3-methylbutanoate hydro-lyase, EC 4.2.1.9
   2,3-Dihydroxy-isovalerate => 3-Methyl-2-oxobutanoate + H2O  (cytosol_0)
   Genes: MEint1363_CDS_1172

7. 5,10-Methylenetetrahydrofolate:3-methyl-2-oxobutanoate, EC 2.1.2.11
   3-Methyl-2-oxobutanoate + H2O + 5-10-Methylenetetrahydrofolate <=> 2-Dehydropantoate + Tetrahydrofolate  (cytosol_0)
   Genes: MEint1363_CDS_1697

8. Pantoate NADP 2 oxidoreductase, EC 1.1.1.169
   NADP + Pantoate <=> H+ + 2-Dehydropantoate + NADPH  (cytosol_0)
   Genes: MEint1363_CDS_1175

9. 4 Phosphopantothenate L cysteine ligase, EC 6.3.2.5
   ATP + L-Cysteine + 4-phosphopantothenate => AMP + PPi + (R)-4'-Phosphopantothenoyl-L-cysteine  (cytosol_0)
   Genes: MEint1363_CDS_1750

Subsystem: Pantothenate and CoA biosynthesis